A KEGG organism pathway
Organism: Paenibacillus sp. YPG26 (Prokaryotes > Bacteria > Bacilli > Paenibacillus)
Genes are placed on KEGG's reference pathway by orthology. The organism may not use every step.
Only part of this genome's gene assignments is listed here.

## Genes
cysE (LDO05_16210): serine O-acetyltransferase [K00640; EC 2.3.1.30]

Name of this pathway: Exopolysaccharide biosynthesis - Paenibacillus sp. YPG26
KEGG pathway payg00543
Class: Metabolism > Glycan biosynthesis and metabolism

Extracellular polysaccharides or exopolysaccharides (EPS) are diverse macromolecules synthesized by microorganisms and secreted into the surrounding environment. Major parts of biofilms for bacterial communities are formed by exopolysaccharides, such as colonic acid, alginate, Psl polysaccharide, poly-N-acetyl-glucosamine and vibrio polysaccharide. Other examples of EPSs include amylovoran and stewartan in plant-pathogenic bacteria, as well as industrially used xanthan.
